Cecum.out.p_ctg.gfa.seq.fa.len.circular.fa.009 (ParkinsonLab/ChickenGIT_modeling): pyruvate fermentation to butanol I
Organism: an organism or community that the file does not name
6 reactions and 3 genes.

reaction | equation | compartment | EC | gene rule | PMID
Ethanol:NADP+ oxidoreductase | NADP + Ethanol <-> H+ + Acetaldehyde + NADPH | cytosol | 1.1.1.2 | Cecum_out_p_ctg_gfa_seq_fa_len_circular__1165566_1166795 or Cecum_out_p_ctg_gfa_seq_fa_len_circular__183885_182737 | -
Glycerol:NADP+ oxidoreductase | NADP + Glycerol <-> H+ + NADPH + D-Glyceraldehyde | cytosol | 1.1.1.2 | Cecum_out_p_ctg_gfa_seq_fa_len_circular__1165566_1166795 or Cecum_out_p_ctg_gfa_seq_fa_len_circular__183885_182737 | -
butanal:NAD+ oxidoreductase (CoA-acylating) | NAD + CoA + Butanal <-> H+ + NADH + Butyryl-CoA | cytosol | 1.2.1.57 | Cecum_out_p_ctg_gfa_seq_fa_len_circular__1164324_1166786 | -
butanal:NADP+ oxidoreductase (CoA-acylating) | CoA + NADP + Butanal <-> H+ + NADPH + Butyryl-CoA | cytosol | 1.2.1.57 | Cecum_out_p_ctg_gfa_seq_fa_len_circular__1164324_1166786 | -
indole-3-ethanol:NADP+ oxidoreductase | NADP + Tryptophol <-> H+ + NADPH + Indoleacetaldehyde | cytosol | 1.1.1.2 | Cecum_out_p_ctg_gfa_seq_fa_len_circular__1165566_1166795 or Cecum_out_p_ctg_gfa_seq_fa_len_circular__183885_182737 | -
6-Hydroxyhexanoate:NADP+ oxidoreductase | NADP + 6-Hydroxyhexanoate <-> H+ + NADPH + 6-Oxohexanoate | cytosol | 1.1.1.2 | Cecum_out_p_ctg_gfa_seq_fa_len_circular__1165566_1166795 or Cecum_out_p_ctg_gfa_seq_fa_len_circular__183885_182737 | -